wProt1_new (hongzhonglu/digital_cell_course): Reactions with no subsystem (part 7 of 13)
Organism: Saccharomyces cerevisiae S288C
2897 reactions and 969 genes.

1208. hexokinase (D-mannose:ATP) (arm) (arm_r_0535)
   ATP + D-mannose -> pmet_r_0535  (cytosol)
   Genes: NGK1 [YLR446W] or HXK1 [YFR053C] or HXK2 [YGL253W]

1209. hexokinase (D-mannose:ATP) (No1) (r_0535No1)
   4.45871e-06 prot_Q06204 + pmet_r_0535 -> ADP + D-mannose 6-phosphate + H+  (cytosol)
   Genes: NGK1 [YLR446W]

1210. hexokinase (D-mannose:ATP) (No2) (r_0535No2)
   1.01379e-06 prot_P04806 + pmet_r_0535 -> ADP + D-mannose 6-phosphate + H+  (cytosol)
   Genes: HXK1 [YFR053C]

1211. hexokinase (D-mannose:ATP) (No3) (r_0535No3)
   2.19241e-06 prot_P04807 + pmet_r_0535 -> ADP + D-mannose 6-phosphate + H+  (cytosol)
   Genes: HXK2 [YGL253W]

1212. homoacontinate hydratase (arm) (arm_r_0542)
   but-1-ene-1,2,4-tricarboxylic acid + H2O -> pmet_r_0542  (mitochondrion)
   Genes: ACO2 [YJL200C] or LYS4 [YDR234W]

1213. hydrogen peroxide reductase (thioredoxin) (arm) (arm_r_0552)
   hydrogen peroxide + TRX1 -> pmet_r_0552  (compartment p)
   Genes: (TRX2 [YGR209C] and AHP1 [YLR109W]) or (TRX1 [YLR043C] and AHP1 [YLR109W])

1214. L-asparaginase (arm) (arm_r_0680)
   H2O + L-asparagine -> pmet_r_0680  (extracellular space)
   Genes: ASP3-1 [YLR155C] or ASP3-2 [YLR157C] or ASP3-3 [YLR158C] or ASP3-4 [YLR160C]

1215. MIPC synthase (arm) (arm_r_0747)
   GDP-alpha-D-mannose + inositol-P-ceramide A (C24) -> pmet_r_0747  (Golgi apparatus)
   Genes: (CSG2 [YBR036C] and CSH1 [YBR161W]) or (CSG2 [YBR036C] and SUR1 [YPL057C])

1216. MIPC synthase (arm) (arm_r_0748)
   GDP-alpha-D-mannose + inositol-P-ceramide A (C26) -> pmet_r_0748  (Golgi apparatus)
   Genes: (CSG2 [YBR036C] and CSH1 [YBR161W]) or (CSG2 [YBR036C] and SUR1 [YPL057C])

1217. MIPC synthase (arm) (arm_r_0749)
   GDP-alpha-D-mannose + inositol-P-ceramide B' (C24) -> pmet_r_0749  (Golgi apparatus)
   Genes: (CSG2 [YBR036C] and CSH1 [YBR161W]) or (CSG2 [YBR036C] and SUR1 [YPL057C])

1218. MIPC synthase (arm) (arm_r_0750)
   GDP-alpha-D-mannose + inositol-P-ceramide B' (C26) -> pmet_r_0750  (Golgi apparatus)
   Genes: (CSG2 [YBR036C] and CSH1 [YBR161W]) or (CSG2 [YBR036C] and SUR1 [YPL057C])

1219. MIPC synthase (arm) (arm_r_0751)
   GDP-alpha-D-mannose + inositol-P-ceramide B (C24) -> pmet_r_0751  (Golgi apparatus)
   Genes: (CSG2 [YBR036C] and CSH1 [YBR161W]) or (CSG2 [YBR036C] and SUR1 [YPL057C])

1220. MIPC synthase (arm) (arm_r_0752)
   GDP-alpha-D-mannose + inositol-P-ceramide B (C26) -> pmet_r_0752  (Golgi apparatus)
   Genes: (CSG2 [YBR036C] and CSH1 [YBR161W]) or (CSG2 [YBR036C] and SUR1 [YPL057C])

1221. MIPC synthase (arm) (arm_r_0753)
   GDP-alpha-D-mannose + inositol-P-ceramide C (C24) -> pmet_r_0753  (Golgi apparatus)
   Genes: (CSG2 [YBR036C] and CSH1 [YBR161W]) or (CSG2 [YBR036C] and SUR1 [YPL057C])

1222. MIPC synthase (arm) (arm_r_0754)
   GDP-alpha-D-mannose + inositol-P-ceramide C (C26) -> pmet_r_0754  (Golgi apparatus)
   Genes: (CSG2 [YBR036C] and CSH1 [YBR161W]) or (CSG2 [YBR036C] and SUR1 [YPL057C])

1223. MIPC synthase (arm) (arm_r_0755)
   GDP-alpha-D-mannose + inositol-P-ceramide D (C24) -> pmet_r_0755  (Golgi apparatus)
   Genes: (CSG2 [YBR036C] and CSH1 [YBR161W]) or (CSG2 [YBR036C] and SUR1 [YPL057C])

1224. MIPC synthase (arm) (arm_r_0756)
   GDP-alpha-D-mannose + inositol-P-ceramide D (C26) -> pmet_r_0756  (Golgi apparatus)
   Genes: (CSG2 [YBR036C] and CSH1 [YBR161W]) or (CSG2 [YBR036C] and SUR1 [YPL057C])

1225. NAD kinase (arm) (arm_r_0765)
   ATP + NAD -> pmet_r_0765  (cytosol)
   Genes: YEF1 [YEL041W] or UTR1 [YJR049C]

1226. NAD kinase (No1) (r_0765No1)
   pmet_r_0765 + 0.000330688 prot_P32622 -> ADP + H+ + NADP(+)  (cytosol)
   Genes: YEF1 [YEL041W]

1227. NAD kinase (No2) (r_0765No2)
   pmet_r_0765 + 0.000103648 prot_P21373 -> ADP + H+ + NADP(+)  (cytosol)
   Genes: UTR1 [YJR049C]

1228. NAD kinase (arm) (arm_r_0766)
   ATP + NAD -> pmet_r_0766  (mitochondrion)
   Genes: YEF1 [YEL041W] or UTR1 [YJR049C] or POS5 [YPL188W]

1229. NAD nucleosidase nuclear (arm) (arm_r_0767)
   H2O + NAD -> pmet_r_0767  (nucleus)
   Genes: SIR2 [YDL042C] or HST4 [YDR191W] or HST1 [YOL068C] or HST3 [YOR025W] or HST2 [YPL015C]

1230. NADH kinase (arm) (arm_r_0771)
   ATP + NADH -> pmet_r_0771  (cytosol)
   Genes: YEF1 [YEL041W] or UTR1 [YJR049C]

1231. NADH kinase (No1) (r_0771No1)
   1.72533e-05 prot_P32622 + pmet_r_0771 -> ADP + H+ + NADPH  (cytosol)
   Genes: YEF1 [YEL041W]

1232. NADH kinase (No2) (r_0771No2)
   0.000103648 prot_P21373 + pmet_r_0771 -> ADP + H+ + NADPH  (cytosol)
   Genes: UTR1 [YJR049C]

1233. NADH kinase mitochondrial (arm) (arm_r_0772)
   ATP + NADH -> pmet_r_0772  (mitochondrion)
   Genes: YEF1 [YEL041W] or UTR1 [YJR049C] or POS5 [YPL188W]

1234. nicotinamide-nucleotide adenylyltransferase (arm) (arm_r_0784)
   ATP + H+ + NMN -> pmet_r_0784  (nucleus)
   Genes: NMA2 [YGR010W] or NMA1 [YLR328W]

1235. nucleoside triphosphatase (arm) (arm_r_0804)
   GTP + H2O -> pmet_r_0804  (cytosol)
   Genes: FUN12 [YAL035W] or DNM1 [YLL001W] or YND1 [YER005W]

1236. nucleoside triphosphatase (No1) (r_0804No1)
   pmet_r_0804 + 3.15657e-05 prot_P39730 -> GDP + H+ + phosphate  (cytosol)
   Genes: FUN12 [YAL035W]

1237. nucleoside triphosphatase (No2) (r_0804No2)
   pmet_r_0804 + 8.96057e-05 prot_P54861 -> GDP + H+ + phosphate  (cytosol)
   Genes: DNM1 [YLL001W]

1238. nucleoside triphosphatase (No3) (r_0804No3)
   3.43359e-06 prot_P40009 + pmet_r_0804 -> GDP + H+ + phosphate  (cytosol)
   Genes: YND1 [YER005W]

1239. ribonucleotide reductase (arm) (arm_r_0975)
   ADP + TRX1 -> pmet_r_0975  (nucleus)
   Genes: RNR1 [YER070W] or RNR4 [YGR180C] or RNR3 [YIL066C] or RNR2 [YJL026W]

1240. ribonucleotide reductase (arm) (arm_r_0977)
   CDP + TRX1 -> pmet_r_0977  (nucleus)
   Genes: RNR1 [YER070W] or RNR4 [YGR180C] or RNR3 [YIL066C] or RNR2 [YJL026W]

1241. ribonucleotide reductase (arm) (arm_r_0979)
   GDP + TRX1 -> pmet_r_0979  (nucleus)
   Genes: RNR1 [YER070W] or RNR4 [YGR180C] or RNR3 [YIL066C] or RNR2 [YJL026W]

1242. serine palmitotransferase (arm) (arm_r_0993)
   L-serine + palmitoyl-CoA -> pmet_r_0993  (er)
   Genes: (TSC3 [YBR058C-A] and LCB2 [YDR062W] and LCB1 [YMR296C]) or (LCB2 [YDR062W] and LCB1 [YMR296C])

1243. sphingoid base-phosphate phosphatase (phytosphingosine 1-phosphate) (arm) (arm_r_1004)
   H2O + phytosphingosine 1-phosphate -> pmet_r_1004  (er)
   Genes: LCB3 [YJL134W] or YSR3 [YKR053C]

1244. sphingoid base-phosphate phosphatase (sphinganine 1-phosphatase) (arm) (arm_r_1005)
   H2O + sphinganine 1-phosphate -> pmet_r_1005  (er)
   Genes: LCB3 [YJL134W] or YSR3 [YKR053C]

1245. sphingolipid long chain base kinase (phytosphingosine) (arm) (arm_r_1006)
   ATP + phytosphingosine -> pmet_r_1006  (er)
   Genes: LCB5 [YLR260W] or LCB4 [YOR171C]

1246. sphingolipid long chain base kinase (sphinganine) (arm) (arm_r_1007)
   ATP + sphinganine -> pmet_r_1007  (er)
   Genes: LCB5 [YLR260W] or LCB4 [YOR171C]

1247. succinate dehydrogenase (ubiquinone-6) (arm) (arm_r_1021)
   succinate + ubiquinone-6 -> pmet_r_1021  (mitochondrion)
   Genes: (SDH4 [YDR178W] and SDH9 [YJL045W] and SDH3 [YKL141W] and SDH2 [YLL041C]) or (SDH4 [YDR178W] and SDH3 [YKL141W] and SDH1 [YKL148C] and SDH2 [YLL041C]) or (SHH4 [YLR164W] and SDH9 [YJL045W] and SDH3 [YKL141W] and SDH2 [YLL041C])

1248. thioredoxin (arm) (arm_r_1037)
   hydrogen peroxide + TRX1 -> pmet_r_1037  (nucleus)
   Genes: (TRX2 [YGR209C] and DOT5 [YIL010W]) or (DOT5 [YIL010W] and TRX1 [YLR043C])

1249. thioredoxin reductase (NADPH) (arm) (arm_r_1039)
   H+ + NADPH + TRX1 disulphide -> pmet_r_1039  (mitochondrion)
   Genes: (TRX3 [YCR083W] and TRR2 [YHR106W]) or (TRX3 [YCR083W] and GLR1 [YPL091W])

1250. elongase II or III (3-oxoicosanoyl-CoA) (arm) (arm_r_2157)
   malonyl-CoA + H+ + stearoyl-CoA -> pmet_r_2157  (erm)
   Genes: ELO2 [YCR034W] or ELO3 [YLR372W]

1251. elongase II or III (3-oxodocosanoyl-CoA) (arm) (arm_r_2158)
   malonyl-CoA + H+ + icosanoyl-CoA -> pmet_r_2158  (erm)
   Genes: ELO2 [YCR034W] or ELO3 [YLR372W]

1252. fatty-acid--CoA ligase (tetradecanoate), ER membrane (arm) (arm_r_2195)
   CoA + ATP + myristate -> pmet_r_2195  (erm)
   Genes: FAA4 [YMR246W] or FAA1 [YOR317W]

1253. fatty-acid--CoA ligase (hexadecanoate), ER membrane (arm) (arm_r_2196)
   CoA + ATP + palmitate -> pmet_r_2196  (erm)
   Genes: FAA4 [YMR246W] or FAA1 [YOR317W]

1254. fatty-acid--CoA ligase (hexadecenoate), ER membrane (arm) (arm_r_2197)
   CoA + ATP + palmitoleate -> pmet_r_2197  (erm)
   Genes: FAA4 [YMR246W] or FAA1 [YOR317W]

1255. fatty-acid--CoA ligase (octadecanoate), ER membrane (arm) (arm_r_2198)
   CoA + ATP + stearate -> pmet_r_2198  (erm)
   Genes: FAA4 [YMR246W] or FAA1 [YOR317W]

1256. fatty-acid--CoA ligase (octadecenoate), ER membrane (arm) (arm_r_2199)
   CoA + ATP + oleate -> pmet_r_2199  (erm)
   Genes: FAA4 [YMR246W] or FAA1 [YOR317W]

1257. fatty-acid--CoA ligase (tetradecanoate), lipid particle (arm) (arm_r_2201)
   CoA + ATP + myristate -> pmet_r_2201  (lp)
   Genes: FAA4 [YMR246W] or FAA1 [YOR317W]

1258. fatty-acid--CoA ligase (hexadecanoate), lipid particle (arm) (arm_r_2202)
   CoA + ATP + palmitate -> pmet_r_2202  (lp)
   Genes: FAA4 [YMR246W] or FAA1 [YOR317W]

1259. fatty-acid--CoA ligase (hexadecenoate), lipid particle (arm) (arm_r_2203)
   CoA + ATP + palmitoleate -> pmet_r_2203  (lp)
   Genes: FAA4 [YMR246W] or FAA1 [YOR317W]

1260. fatty-acid--CoA ligase (octadecanoate), lipid particle (arm) (arm_r_2204)
   CoA + ATP + stearate -> pmet_r_2204  (lp)
   Genes: FAA4 [YMR246W] or FAA1 [YOR317W]

1261. fatty-acid--CoA ligase (octadecenoate), lipid particle (arm) (arm_r_2205)
   CoA + ATP + oleate -> pmet_r_2205  (lp)
   Genes: FAA4 [YMR246W] or FAA1 [YOR317W]

1262. glycerol-3-phosphate acyltransferase (16:0), ER membrane (arm) (arm_r_2308)
   palmitoyl-CoA + glycerol 3-phosphate -> pmet_r_2308  (erm)
   Genes: SCT1 [YBL011W] or GPT2 [YKR067W]

1263. glycerol-3-phosphate acyltransferase (16:1), ER membrane (arm) (arm_r_2309)
   palmitoleoyl-CoA(4-) + glycerol 3-phosphate -> pmet_r_2309  (erm)
   Genes: SCT1 [YBL011W] or GPT2 [YKR067W]

1264. dihydroxyacetone phosphate acyltransferase (16:0), ER membrane (arm) (arm_r_2312)
   palmitoyl-CoA + dihydroxyacetone phosphate -> pmet_r_2312  (erm)
   Genes: SCT1 [YBL011W] or GPT2 [YKR067W]

1265. dihydroxyacetone phosphate acyltransferase (16:1), ER membrane (arm) (arm_r_2313)
   palmitoleoyl-CoA(4-) + dihydroxyacetone phosphate -> pmet_r_2313  (erm)
   Genes: SCT1 [YBL011W] or GPT2 [YKR067W]

1266. 1-acyl-sn-glycerol-3-phosphate acyltransferase (1-16:0, 2-18:1), ER membrane (arm) (arm_r_2333)
   oleoyl-CoA + 1-acyl-sn-glycerol 3-phosphate (16:0) -> pmet_r_2333  (erm)
   Genes: SLC1 [YDL052C] or ALE1 [YOR175C]

1267. 1-acyl-sn-glycerol-3-phosphate acyltransferase (1-16:1, 2-18:1), ER membrane (arm) (arm_r_2335)
   oleoyl-CoA + 1-acyl-sn-glycerol 3-phosphate (16:1) -> pmet_r_2335  (erm)
   Genes: SLC1 [YDL052C] or ALE1 [YOR175C]

1268. 1-acyl-sn-glycerol-3-phosphate acyltransferase (1-18:0, 2-18:1), ER membrane (arm) (arm_r_2337)
   oleoyl-CoA + 1-acyl-sn-glycerol 3-phosphate (18:0) -> pmet_r_2337  (erm)
   Genes: SLC1 [YDL052C] or ALE1 [YOR175C]

1269. 1-acyl-sn-glycerol-3-phosphate acyltransferase (1-18:1, 2-18:1), ER membrane (arm) (arm_r_2339)
   oleoyl-CoA + 1-acyl-sn-glycerol 3-phosphate (18:1) -> pmet_r_2339  (erm)
   Genes: SLC1 [YDL052C] or ALE1 [YOR175C]

1270. 1-acyl-sn-glycerol-3-phosphate acyltransferase (1-16:0, 2-18:1), lipid particle (arm) (arm_r_2340)
   oleoyl-CoA + 1-acyl-sn-glycerol 3-phosphate (16:0) -> pmet_r_2340  (lp)
   Genes: SLC1 [YDL052C] or TGL4 [YKR089C] or TGL5 [YOR081C]

1271. 1-acyl-sn-glycerol-3-phosphate acyltransferase (1-16:1, 2-18:1), lipid particle (arm) (arm_r_2341)
   oleoyl-CoA + 1-acyl-sn-glycerol 3-phosphate (16:1) -> pmet_r_2341  (lp)
   Genes: SLC1 [YDL052C] or TGL4 [YKR089C] or TGL5 [YOR081C]

1272. 1-acyl-sn-glycerol-3-phosphate acyltransferase (1-18:0, 2-18:1), lipid particle (arm) (arm_r_2342)
   oleoyl-CoA + 1-acyl-sn-glycerol 3-phosphate (18:0) -> pmet_r_2342  (lp)
   Genes: SLC1 [YDL052C] or TGL4 [YKR089C] or TGL5 [YOR081C]

1273. 1-acyl-sn-glycerol-3-phosphate acyltransferase (1-18:1, 2-18:1), lipid particle (arm) (arm_r_2343)
   oleoyl-CoA + 1-acyl-sn-glycerol 3-phosphate (18:1) -> pmet_r_2343  (lp)
   Genes: SLC1 [YDL052C] or TGL4 [YKR089C] or TGL5 [YOR081C]

1274. diacylglycerol acyltransferase (1-16:0, 2-16:1, 3-16:0), ER membrane (arm) (arm_r_2368)
   palmitoyl-CoA + diglyceride (1-16:0, 2-16:1) -> pmet_r_2368  (erm)
   Genes: ARE1 [YCR048W] or ARE2 [YNR019W] or DGA1 [YOR245C]

1275. diacylglycerol acyltransferase (1-16:0, 2-18:1, 3-16:0), ER membrane (arm) (arm_r_2369)
   palmitoyl-CoA + diglyceride (1-16:0, 2-18:1) -> pmet_r_2369  (erm)
   Genes: ARE1 [YCR048W] or ARE2 [YNR019W] or DGA1 [YOR245C]

1276. diacylglycerol acyltransferase (1-16:1, 2-16:1, 3-16:0), ER membrane (arm) (arm_r_2370)
   palmitoyl-CoA + diglyceride (1-16:1, 2-16:1) -> pmet_r_2370  (erm)
   Genes: ARE1 [YCR048W] or ARE2 [YNR019W] or DGA1 [YOR245C]

1277. diacylglycerol acyltransferase (1-16:1, 2-18:1, 3-16:0), ER membrane (arm) (arm_r_2371)
   palmitoyl-CoA + diglyceride (1-16:1, 2-18:1) -> pmet_r_2371  (erm)
   Genes: ARE1 [YCR048W] or ARE2 [YNR019W] or DGA1 [YOR245C]

1278. diacylglycerol acyltransferase (1-18:0, 2-16:1, 3-16:0), ER membrane (arm) (arm_r_2372)
   palmitoyl-CoA + diglyceride (1-18:0, 2-16:1) -> pmet_r_2372  (erm)
   Genes: ARE1 [YCR048W] or ARE2 [YNR019W] or DGA1 [YOR245C]

1279. diacylglycerol acyltransferase (1-18:0, 2-18:1, 3-16:0), ER membrane (arm) (arm_r_2373)
   palmitoyl-CoA + diglyceride (1-18:0, 2-18:1) -> pmet_r_2373  (erm)
   Genes: ARE1 [YCR048W] or ARE2 [YNR019W] or DGA1 [YOR245C]

1280. diacylglycerol acyltransferase (1-18:1, 2-16:1, 3-16:0), ER membrane (arm) (arm_r_2374)
   palmitoyl-CoA + diglyceride (1-18:1, 2-16:1) -> pmet_r_2374  (erm)
   Genes: ARE1 [YCR048W] or ARE2 [YNR019W] or DGA1 [YOR245C]

1281. diacylglycerol acyltransferase (1-18:1, 2-18:1, 3-16:0), ER membrane (arm) (arm_r_2375)
   palmitoyl-CoA + diglyceride (1-18:1, 2-18:1) -> pmet_r_2375  (erm)
   Genes: ARE1 [YCR048W] or ARE2 [YNR019W] or DGA1 [YOR245C]

1282. diacylglycerol acyltransferase (1-16:0, 2-16:1, 3-16:1), ER membrane (arm) (arm_r_2376)
   palmitoleoyl-CoA(4-) + diglyceride (1-16:0, 2-16:1) -> pmet_r_2376  (erm)
   Genes: ARE1 [YCR048W] or ARE2 [YNR019W] or DGA1 [YOR245C]

1283. diacylglycerol acyltransferase (1-16:0, 2-18:1, 3-16:1), ER membrane (arm) (arm_r_2377)
   palmitoleoyl-CoA(4-) + diglyceride (1-16:0, 2-18:1) -> pmet_r_2377  (erm)
   Genes: ARE1 [YCR048W] or ARE2 [YNR019W] or DGA1 [YOR245C]

1284. diacylglycerol acyltransferase (1-16:1, 2-16:1, 3-16:1), ER membrane (arm) (arm_r_2378)
   palmitoleoyl-CoA(4-) + diglyceride (1-16:1, 2-16:1) -> pmet_r_2378  (erm)
   Genes: ARE1 [YCR048W] or ARE2 [YNR019W] or DGA1 [YOR245C]

1285. diacylglycerol acyltransferase (1-16:1, 2-18:1, 3-16:1), ER membrane (arm) (arm_r_2379)
   palmitoleoyl-CoA(4-) + diglyceride (1-16:1, 2-18:1) -> pmet_r_2379  (erm)
   Genes: ARE1 [YCR048W] or ARE2 [YNR019W] or DGA1 [YOR245C]

1286. diacylglycerol acyltransferase (1-18:0, 2-16:1, 3-16:1), ER membrane (arm) (arm_r_2380)
   palmitoleoyl-CoA(4-) + diglyceride (1-18:0, 2-16:1) -> pmet_r_2380  (erm)
   Genes: ARE1 [YCR048W] or ARE2 [YNR019W] or DGA1 [YOR245C]

1287. diacylglycerol acyltransferase (1-18:0, 2-18:1, 3-16:1), ER membrane (arm) (arm_r_2381)
   palmitoleoyl-CoA(4-) + diglyceride (1-18:0, 2-18:1) -> pmet_r_2381  (erm)
   Genes: ARE1 [YCR048W] or ARE2 [YNR019W] or DGA1 [YOR245C]

1288. diacylglycerol acyltransferase (1-18:1, 2-16:1, 3-16:1), ER membrane (arm) (arm_r_2382)
   palmitoleoyl-CoA(4-) + diglyceride (1-18:1, 2-16:1) -> pmet_r_2382  (erm)
   Genes: ARE1 [YCR048W] or ARE2 [YNR019W] or DGA1 [YOR245C]

1289. diacylglycerol acyltransferase (1-18:1, 2-18:1, 3-16:1), ER membrane (arm) (arm_r_2383)
   palmitoleoyl-CoA(4-) + diglyceride (1-18:1, 2-18:1) -> pmet_r_2383  (erm)
   Genes: ARE1 [YCR048W] or ARE2 [YNR019W] or DGA1 [YOR245C]

1290. diacylglycerol acyltransferase (1-16:0, 2-16:1, 3-18:0), ER membrane (arm) (arm_r_2384)
   stearoyl-CoA + diglyceride (1-16:0, 2-16:1) -> pmet_r_2384  (erm)
   Genes: ARE1 [YCR048W] or ARE2 [YNR019W] or DGA1 [YOR245C]

1291. diacylglycerol acyltransferase (1-16:0, 2-18:1, 3-18:0), ER membrane (arm) (arm_r_2385)
   stearoyl-CoA + diglyceride (1-16:0, 2-18:1) -> pmet_r_2385  (erm)
   Genes: ARE1 [YCR048W] or ARE2 [YNR019W] or DGA1 [YOR245C]

1292. diacylglycerol acyltransferase (1-16:1, 2-16:1, 3-18:0), ER membrane (arm) (arm_r_2386)
   stearoyl-CoA + diglyceride (1-16:1, 2-16:1) -> pmet_r_2386  (erm)
   Genes: ARE1 [YCR048W] or ARE2 [YNR019W] or DGA1 [YOR245C]

1293. diacylglycerol acyltransferase (1-16:1, 2-18:1, 3-18:0), ER membrane (arm) (arm_r_2387)
   stearoyl-CoA + diglyceride (1-16:1, 2-18:1) -> pmet_r_2387  (erm)
   Genes: ARE1 [YCR048W] or ARE2 [YNR019W] or DGA1 [YOR245C]

1294. diacylglycerol acyltransferase (1-18:0, 2-16:1, 3-18:0), ER membrane (arm) (arm_r_2388)
   stearoyl-CoA + diglyceride (1-18:0, 2-16:1) -> pmet_r_2388  (erm)
   Genes: ARE1 [YCR048W] or ARE2 [YNR019W] or DGA1 [YOR245C]

1295. diacylglycerol acyltransferase (1-18:0, 2-18:1, 3-18:0), ER membrane (arm) (arm_r_2389)
   stearoyl-CoA + diglyceride (1-18:0, 2-18:1) -> pmet_r_2389  (erm)
   Genes: ARE1 [YCR048W] or ARE2 [YNR019W] or DGA1 [YOR245C]

1296. diacylglycerol acyltransferase (1-18:1, 2-16:1, 3-18:0), ER membrane (arm) (arm_r_2390)
   stearoyl-CoA + diglyceride (1-18:1, 2-16:1) -> pmet_r_2390  (erm)
   Genes: ARE1 [YCR048W] or ARE2 [YNR019W] or DGA1 [YOR245C]

1297. diacylglycerol acyltransferase (1-18:1, 2-18:1, 3-18:0), ER membrane (arm) (arm_r_2391)
   stearoyl-CoA + diglyceride (1-18:1, 2-18:1) -> pmet_r_2391  (erm)
   Genes: ARE1 [YCR048W] or ARE2 [YNR019W] or DGA1 [YOR245C]

1298. diacylglycerol acyltransferase (1-16:0, 2-16:1, 3-18:1), ER membrane (arm) (arm_r_2392)
   oleoyl-CoA + diglyceride (1-16:0, 2-16:1) -> pmet_r_2392  (erm)
   Genes: ARE1 [YCR048W] or ARE2 [YNR019W] or DGA1 [YOR245C]

1299. diacylglycerol acyltransferase (1-16:0, 2-18:1, 3-18:1), ER membrane (arm) (arm_r_2393)
   oleoyl-CoA + diglyceride (1-16:0, 2-18:1) -> pmet_r_2393  (erm)
   Genes: ARE1 [YCR048W] or ARE2 [YNR019W] or DGA1 [YOR245C]

1300. diacylglycerol acyltransferase (1-16:1, 2-16:1, 3-18:1), ER membrane (arm) (arm_r_2394)
   oleoyl-CoA + diglyceride (1-16:1, 2-16:1) -> pmet_r_2394  (erm)
   Genes: ARE1 [YCR048W] or ARE2 [YNR019W] or DGA1 [YOR245C]

1301. diacylglycerol acyltransferase (1-16:1, 2-18:1, 3-18:1), ER membrane (arm) (arm_r_2395)
   oleoyl-CoA + diglyceride (1-16:1, 2-18:1) -> pmet_r_2395  (erm)
   Genes: ARE1 [YCR048W] or ARE2 [YNR019W] or DGA1 [YOR245C]

1302. diacylglycerol acyltransferase (1-18:0, 2-16:1, 3-18:1), ER membrane (arm) (arm_r_2396)
   oleoyl-CoA + diglyceride (1-18:0, 2-16:1) -> pmet_r_2396  (erm)
   Genes: ARE1 [YCR048W] or ARE2 [YNR019W] or DGA1 [YOR245C]

1303. diacylglycerol acyltransferase (1-18:0, 2-18:1, 3-18:1), ER membrane (arm) (arm_r_2397)
   oleoyl-CoA + diglyceride (1-18:0, 2-18:1) -> pmet_r_2397  (erm)
   Genes: ARE1 [YCR048W] or ARE2 [YNR019W] or DGA1 [YOR245C]

1304. diacylglycerol acyltransferase (1-18:1, 2-16:1, 3-18:1), ER membrane (arm) (arm_r_2398)
   oleoyl-CoA + diglyceride (1-18:1, 2-16:1) -> pmet_r_2398  (erm)
   Genes: ARE1 [YCR048W] or ARE2 [YNR019W] or DGA1 [YOR245C]

1305. diacylglycerol acyltransferase (1-18:1, 2-18:1, 3-18:1), ER membrane (arm) (arm_r_2399)
   oleoyl-CoA + diglyceride (1-18:1, 2-18:1) -> pmet_r_2399  (erm)
   Genes: ARE1 [YCR048W] or ARE2 [YNR019W] or DGA1 [YOR245C]

1306. PE methyltransferase (1-16:0, 2-16:1), ER membrane (arm) (arm_r_2488)
   phosphatidylethanolamine (1-16:0, 2-16:1) + S-adenosyl-L-methionine -> pmet_r_2488  (erm)
   Genes: CHO2 [YGR157W] or OPI3 [YJR073C]

1307. PE methyltransferase (1-16:1, 2-16:1), ER membrane (arm) (arm_r_2489)
   S-adenosyl-L-methionine + phosphatidylethanolamine (1-16:1, 2-16:1) -> pmet_r_2489  (erm)
   Genes: CHO2 [YGR157W] or OPI3 [YJR073C]

1308. PE methyltransferase (1-18:0, 2-16:1), ER membrane (arm) (arm_r_2490)
   S-adenosyl-L-methionine + phosphatidylethanolamine (1-18:0, 2-16:1) -> pmet_r_2490  (erm)
   Genes: CHO2 [YGR157W] or OPI3 [YJR073C]

1309. PE methyltransferase (1-18:1, 2-16:1), ER membrane (arm) (arm_r_2491)
   S-adenosyl-L-methionine + phosphatidylethanolamine (1-18:1, 2-16:1) -> pmet_r_2491  (erm)
   Genes: CHO2 [YGR157W] or OPI3 [YJR073C]

1310. PE methyltransferase (1-16:0, 2-18:1), ER membrane (arm) (arm_r_2492)
   S-adenosyl-L-methionine + phosphatidylethanolamine (1-16:0, 2-18:1) -> pmet_r_2492  (erm)
   Genes: CHO2 [YGR157W] or OPI3 [YJR073C]

1311. PE methyltransferase (1-16:1, 2-18:1), ER membrane (arm) (arm_r_2493)
   S-adenosyl-L-methionine + phosphatidylethanolamine (1-16:1, 2-18:1) -> pmet_r_2493  (erm)
   Genes: CHO2 [YGR157W] or OPI3 [YJR073C]

1312. PE methyltransferase (1-18:0, 2-18:1), ER membrane (arm) (arm_r_2494)
   S-adenosyl-L-methionine + phosphatidylethanolamine (1-18:0, 2-18:1) -> pmet_r_2494  (erm)
   Genes: CHO2 [YGR157W] or OPI3 [YJR073C]

1313. PE methyltransferase (1-18:1, 2-18:1), ER membrane (arm) (arm_r_2495)
   S-adenosyl-L-methionine + phosphatidylethanolamine (1-18:1, 2-18:1) -> pmet_r_2495  (erm)
   Genes: CHO2 [YGR157W] or OPI3 [YJR073C]

1314. cholinephosphotransferase (1-16:0, 2-16:1), ER membrane (arm) (arm_r_2528)
   diglyceride (1-16:0, 2-16:1) + CDP-choline -> pmet_r_2528  (erm)
   Genes: EPT1 [YHR123W] or CPT1 [YNL130C]

1315. cholinephosphotransferase (1-16:1, 2-16:1), ER membrane (arm) (arm_r_2529)
   diglyceride (1-16:1, 2-16:1) + CDP-choline -> pmet_r_2529  (erm)
   Genes: EPT1 [YHR123W] or CPT1 [YNL130C]

1316. cholinephosphotransferase (1-18:0, 2-16:1), ER membrane (arm) (arm_r_2530)
   diglyceride (1-18:0, 2-16:1) + CDP-choline -> pmet_r_2530  (erm)
   Genes: EPT1 [YHR123W] or CPT1 [YNL130C]

1317. cholinephosphotransferase (1-18:1, 2-16:1), ER membrane (arm) (arm_r_2531)
   diglyceride (1-18:1, 2-16:1) + CDP-choline -> pmet_r_2531  (erm)
   Genes: EPT1 [YHR123W] or CPT1 [YNL130C]

1318. cholinephosphotransferase (1-16:0, 2-18:1), ER membrane (arm) (arm_r_2532)
   diglyceride (1-16:0, 2-18:1) + CDP-choline -> pmet_r_2532  (erm)
   Genes: EPT1 [YHR123W] or CPT1 [YNL130C]

1319. cholinephosphotransferase (1-16:1, 2-18:1), ER membrane (arm) (arm_r_2533)
   diglyceride (1-16:1, 2-18:1) + CDP-choline -> pmet_r_2533  (erm)
   Genes: EPT1 [YHR123W] or CPT1 [YNL130C]

1320. cholinephosphotransferase (1-18:0, 2-18:1), ER membrane (arm) (arm_r_2534)
   diglyceride (1-18:0, 2-18:1) + CDP-choline -> pmet_r_2534  (erm)
   Genes: EPT1 [YHR123W] or CPT1 [YNL130C]

1321. cholinephosphotransferase (1-18:1, 2-18:1), ER membrane (arm) (arm_r_2535)
   diglyceride (1-18:1, 2-18:1) + CDP-choline -> pmet_r_2535  (erm)
   Genes: EPT1 [YHR123W] or CPT1 [YNL130C]

1322. phosphatidylinositol 4-kinase (1-16:0, 2-16:1), cell envelope (arm) (arm_r_2820)
   ATP + 1-phosphatidyl-1D-myo-inositol (1-16:0, 2-16:1) -> pmet_r_2820  (ce)
   Genes: LSB6 [YJL100W] or STT4 [YLR305C]

1323. phosphatidylinositol 4-kinase (1-16:1, 2-16:1), cell envelope (arm) (arm_r_2821)
   ATP + 1-phosphatidyl-1D-myo-inositol (1-16:1, 2-16:1) -> pmet_r_2821  (ce)
   Genes: LSB6 [YJL100W] or STT4 [YLR305C]

1324. phosphatidylinositol 4-kinase (1-18:0, 2-16:1), cell envelope (arm) (arm_r_2822)
   ATP + 1-phosphatidyl-1D-myo-inositol (1-18:0, 2-16:1) -> pmet_r_2822  (ce)
   Genes: LSB6 [YJL100W] or STT4 [YLR305C]

1325. phosphatidylinositol 4-kinase (1-18:1, 2-16:1), cell envelope (arm) (arm_r_2823)
   ATP + 1-phosphatidyl-1D-myo-inositol (1-18:1, 2-16:1) -> pmet_r_2823  (ce)
   Genes: LSB6 [YJL100W] or STT4 [YLR305C]

1326. phosphatidylinositol 4-kinase (1-16:0, 2-18:1), cell envelope (arm) (arm_r_2824)
   ATP + 1-phosphatidyl-1D-myo-inositol (1-16:0, 2-18:1) -> pmet_r_2824  (ce)
   Genes: LSB6 [YJL100W] or STT4 [YLR305C]

1327. phosphatidylinositol 4-kinase (1-16:1, 2-18:1), cell envelope (arm) (arm_r_2825)
   ATP + 1-phosphatidyl-1D-myo-inositol (1-16:1, 2-18:1) -> pmet_r_2825  (ce)
   Genes: LSB6 [YJL100W] or STT4 [YLR305C]

1328. phosphatidylinositol 4-kinase (1-18:0, 2-18:1), cell envelope (arm) (arm_r_2826)
   ATP + 1-phosphatidyl-1D-myo-inositol (1-18:0, 2-18:1) -> pmet_r_2826  (ce)
   Genes: LSB6 [YJL100W] or STT4 [YLR305C]

1329. phosphatidylinositol 4-kinase (1-18:1, 2-18:1), cell envelope (arm) (arm_r_2827)
   ATP + 1-phosphatidyl-1D-myo-inositol (1-18:1, 2-18:1) -> pmet_r_2827  (ce)
   Genes: LSB6 [YJL100W] or STT4 [YLR305C]

1330. PE phospholipase B (1-16:0, 2-16:1), cell envelope (arm) (arm_r_3046)
   H2O + phosphatidylethanolamine (1-16:0, 2-16:1) -> pmet_r_3046  (ce)
   Genes: PLB2 [YMR006C] or PLB1 [YMR008C]

1331. PE phospholipase B (1-16:1, 2-16:1), cell envelope (arm) (arm_r_3047)
   H2O + phosphatidylethanolamine (1-16:1, 2-16:1) -> pmet_r_3047  (ce)
   Genes: PLB2 [YMR006C] or PLB1 [YMR008C]

1332. PE phospholipase B (1-18:0, 2-16:1), cell envelope (arm) (arm_r_3048)
   H2O + phosphatidylethanolamine (1-18:0, 2-16:1) -> pmet_r_3048  (ce)
   Genes: PLB2 [YMR006C] or PLB1 [YMR008C]

1333. PE phospholipase B (1-18:1, 2-16:1), cell envelope (arm) (arm_r_3049)
   H2O + phosphatidylethanolamine (1-18:1, 2-16:1) -> pmet_r_3049  (ce)
   Genes: PLB2 [YMR006C] or PLB1 [YMR008C]

1334. PE phospholipase B (1-16:0, 2-18:1), cell envelope (arm) (arm_r_3050)
   H2O + phosphatidylethanolamine (1-16:0, 2-18:1) -> pmet_r_3050  (ce)
   Genes: PLB2 [YMR006C] or PLB1 [YMR008C]

1335. PE phospholipase B (1-16:1, 2-18:1), cell envelope (arm) (arm_r_3051)
   H2O + phosphatidylethanolamine (1-16:1, 2-18:1) -> pmet_r_3051  (ce)
   Genes: PLB2 [YMR006C] or PLB1 [YMR008C]

1336. PE phospholipase B (1-18:0, 2-18:1), cell envelope (arm) (arm_r_3052)
   H2O + phosphatidylethanolamine (1-18:0, 2-18:1) -> pmet_r_3052  (ce)
   Genes: PLB2 [YMR006C] or PLB1 [YMR008C]

1337. PE phospholipase B (1-18:1, 2-18:1), cell envelope (arm) (arm_r_3053)
   H2O + phosphatidylethanolamine (1-18:1, 2-18:1) -> pmet_r_3053  (ce)
   Genes: PLB2 [YMR006C] or PLB1 [YMR008C]

1338. LPE phospholipase B (16:0), cell envelope (arm) (arm_r_3054)
   H2O + 1-acylglycerophosphoethanolamine (16:0) -> pmet_r_3054  (ce)
   Genes: PLB2 [YMR006C] or PLB1 [YMR008C]

1339. LPE phospholipase B (16:1), cell envelope (arm) (arm_r_3055)
   H2O + 1-acylglycerophosphoethanolamine (16:1) -> pmet_r_3055  (ce)
   Genes: PLB2 [YMR006C] or PLB1 [YMR008C]

1340. LPE phospholipase B (18:0), cell envelope (arm) (arm_r_3056)
   H2O + 1-acylglycerophosphoethanolamine (18:0) -> pmet_r_3056  (ce)
   Genes: PLB2 [YMR006C] or PLB1 [YMR008C]

1341. LPE phospholipase B (18:1), cell envelope (arm) (arm_r_3057)
   H2O + 1-acylglycerophosphoethanolamine (18:1) -> pmet_r_3057  (ce)
   Genes: PLB2 [YMR006C] or PLB1 [YMR008C]

1342. PS phospholipase B (1-16:0, 2-16:1), cell envelope (arm) (arm_r_3058)
   H2O + phosphatidyl-L-serine (1-16:0, 2-16:1) -> pmet_r_3058  (ce)
   Genes: PLB2 [YMR006C] or PLB3 [YOL011W]

1343. PS phospholipase B (1-16:1, 2-16:1), cell envelope (arm) (arm_r_3059)
   H2O + phosphatidyl-L-serine (1-16:1, 2-16:1) -> pmet_r_3059  (ce)
   Genes: PLB2 [YMR006C] or PLB3 [YOL011W]

1344. PS phospholipase B (1-18:0, 2-16:1), cell envelope (arm) (arm_r_3060)
   H2O + phosphatidyl-L-serine (1-18:0, 2-16:1) -> pmet_r_3060  (ce)
   Genes: PLB2 [YMR006C] or PLB3 [YOL011W]

1345. PS phospholipase B (1-18:1, 2-16:1), cell envelope (arm) (arm_r_3061)
   H2O + phosphatidyl-L-serine (1-18:1, 2-16:1) -> pmet_r_3061  (ce)
   Genes: PLB2 [YMR006C] or PLB3 [YOL011W]

1346. PS phospholipase B (1-16:0, 2-18:1), cell envelope (arm) (arm_r_3062)
   H2O + phosphatidyl-L-serine (1-16:0, 2-18:1) -> pmet_r_3062  (ce)
   Genes: PLB2 [YMR006C] or PLB3 [YOL011W]

1347. PS phospholipase B (1-16:1, 2-18:1), cell envelope (arm) (arm_r_3063)
   H2O + phosphatidyl-L-serine (1-16:1, 2-18:1) -> pmet_r_3063  (ce)
   Genes: PLB2 [YMR006C] or PLB3 [YOL011W]

1348. PS phospholipase B (1-18:0, 2-18:1), cell envelope (arm) (arm_r_3064)
   H2O + phosphatidyl-L-serine (1-18:0, 2-18:1) -> pmet_r_3064  (ce)
   Genes: PLB2 [YMR006C] or PLB3 [YOL011W]

1349. PS phospholipase B (1-18:1, 2-18:1), cell envelope (arm) (arm_r_3065)
   H2O + phosphatidyl-L-serine (1-18:1, 2-18:1) -> pmet_r_3065  (ce)
   Genes: PLB2 [YMR006C] or PLB3 [YOL011W]

1350. LPS phospholipase B (16:0), cell envelope (arm) (arm_r_3066)
   H2O + 1-acylglycerophosphoserine (16:0) -> pmet_r_3066  (ce)
   Genes: PLB2 [YMR006C] or PLB3 [YOL011W]

1351. LPS phospholipase B (16:1), cell envelope (arm) (arm_r_3067)
   H2O + 1-acylglycerophosphoserine (16:1) -> pmet_r_3067  (ce)
   Genes: PLB2 [YMR006C] or PLB3 [YOL011W]

1352. LPS phospholipase B (18:0), cell envelope (arm) (arm_r_3068)
   H2O + 1-acylglycerophosphoserine (18:0) -> pmet_r_3068  (ce)
   Genes: PLB2 [YMR006C] or PLB3 [YOL011W]

1353. LPS phospholipase B (18:1), cell envelope (arm) (arm_r_3069)
   H2O + 1-acylglycerophosphoserine (18:1) -> pmet_r_3069  (ce)
   Genes: PLB2 [YMR006C] or PLB3 [YOL011W]

1354. PI 3-P phosphatase (1-16:0, 2-16:1), cell envelope (arm) (arm_r_3112)
   H2O + 1-phosphatidyl-1D-myo-inositol 3-phosphate (1-16:0, 2-16:1) -> pmet_r_3112  (ce)
   Genes: INP52 [YNL106C] or INP53 [YOR109W]

1355. PI 3-P phosphatase (1-16:1, 2-16:1), cell envelope (arm) (arm_r_3113)
   H2O + 1-phosphatidyl-1D-myo-inositol 3-phosphate (1-16:1, 2-16:1) -> pmet_r_3113  (ce)
   Genes: INP52 [YNL106C] or INP53 [YOR109W]

1356. PI 3-P phosphatase (1-18:0, 2-16:1), cell envelope (arm) (arm_r_3114)
   H2O + 1-phosphatidyl-1D-myo-inositol 3-phosphate (1-18:0, 2-16:1) -> pmet_r_3114  (ce)
   Genes: INP52 [YNL106C] or INP53 [YOR109W]

1357. PI 3-P phosphatase (1-18:1, 2-16:1), cell envelope (arm) (arm_r_3115)
   H2O + 1-phosphatidyl-1D-myo-inositol 3-phosphate (1-18:1, 2-16:1) -> pmet_r_3115  (ce)
   Genes: INP52 [YNL106C] or INP53 [YOR109W]

1358. PI 3-P phosphatase (1-16:0, 2-18:1), cell envelope (arm) (arm_r_3116)
   H2O + 1-phosphatidyl-1D-myo-inositol 3-phosphate (1-16:0, 2-18:1) -> pmet_r_3116  (ce)
   Genes: INP52 [YNL106C] or INP53 [YOR109W]

1359. PI 3-P phosphatase (1-16:1, 2-18:1), cell envelope (arm) (arm_r_3117)
   H2O + 1-phosphatidyl-1D-myo-inositol 3-phosphate (1-16:1, 2-18:1) -> pmet_r_3117  (ce)
   Genes: INP52 [YNL106C] or INP53 [YOR109W]

1360. PI 3-P phosphatase (1-18:0, 2-18:1), cell envelope (arm) (arm_r_3118)
   H2O + 1-phosphatidyl-1D-myo-inositol 3-phosphate (1-18:0, 2-18:1) -> pmet_r_3118  (ce)
   Genes: INP52 [YNL106C] or INP53 [YOR109W]

1361. PI 3-P phosphatase (1-18:1, 2-18:1), cell envelope (arm) (arm_r_3119)
   H2O + 1-phosphatidyl-1D-myo-inositol 3-phosphate (1-18:1, 2-18:1) -> pmet_r_3119  (ce)
   Genes: INP52 [YNL106C] or INP53 [YOR109W]

1362. PI 4-P phosphatase (1-16:0, 2-16:1), cell envelope (arm) (arm_r_3144)
   1-phosphatidyl-1D-myo-inositol 4-phosphate (1-16:0, 2-16:1) + H2O -> pmet_r_3144  (ce)
   Genes: INP52 [YNL106C] or INP53 [YOR109W]

1363. PI 4-P phosphatase (1-16:1, 2-16:1), cell envelope (arm) (arm_r_3145)
   1-phosphatidyl-1D-myo-inositol 4-phosphate (1-16:1, 2-16:1) + H2O -> pmet_r_3145  (ce)
   Genes: INP52 [YNL106C] or INP53 [YOR109W]

1364. PI 4-P phosphatase (1-18:0, 2-16:1), cell envelope (arm) (arm_r_3146)
   1-phosphatidyl-1D-myo-inositol 4-phosphate (1-18:0, 2-16:1) + H2O -> pmet_r_3146  (ce)
   Genes: INP52 [YNL106C] or INP53 [YOR109W]

1365. PI 4-P phosphatase (1-18:1, 2-16:1), cell envelope (arm) (arm_r_3147)
   1-phosphatidyl-1D-myo-inositol 4-phosphate (1-18:1, 2-16:1) + H2O -> pmet_r_3147  (ce)
   Genes: INP52 [YNL106C] or INP53 [YOR109W]

1366. PI 4-P phosphatase (1-16:0, 2-18:1), cell envelope (arm) (arm_r_3148)
   1-phosphatidyl-1D-myo-inositol 4-phosphate (1-16:0, 2-18:1) + H2O -> pmet_r_3148  (ce)
   Genes: INP52 [YNL106C] or INP53 [YOR109W]

1367. PI 4-P phosphatase (1-16:1, 2-18:1), cell envelope (arm) (arm_r_3149)
   1-phosphatidyl-1D-myo-inositol 4-phosphate (1-16:1, 2-18:1) + H2O -> pmet_r_3149  (ce)
   Genes: INP52 [YNL106C] or INP53 [YOR109W]

1368. PI 4-P phosphatase (1-18:0, 2-18:1), cell envelope (arm) (arm_r_3150)
   1-phosphatidyl-1D-myo-inositol 4-phosphate (1-18:0, 2-18:1) + H2O -> pmet_r_3150  (ce)
   Genes: INP52 [YNL106C] or INP53 [YOR109W]

1369. PI 4-P phosphatase (1-18:1, 2-18:1), cell envelope (arm) (arm_r_3151)
   1-phosphatidyl-1D-myo-inositol 4-phosphate (1-18:1, 2-18:1) + H2O -> pmet_r_3151  (ce)
   Genes: INP52 [YNL106C] or INP53 [YOR109W]

1370. PI 3,5-P2 phosphatase (1-16:0, 2-16:1), cell envelope (arm) (arm_r_3176)
   H2O + 1-phosphatidyl-1D-myo-inositol 3,5-bisphosphate (1-16:0, 2-16:1) -> pmet_r_3176  (ce)
   Genes: INP52 [YNL106C] or INP53 [YOR109W]

1371. PI 3,5-P2 phosphatase (1-16:1, 2-16:1), cell envelope (arm) (arm_r_3177)
   H2O + 1-phosphatidyl-1D-myo-inositol 3,5-bisphosphate (1-16:1, 2-16:1) -> pmet_r_3177  (ce)
   Genes: INP52 [YNL106C] or INP53 [YOR109W]

1372. PI 3,5-P2 phosphatase (1-18:0, 2-16:1), cell envelope (arm) (arm_r_3178)
   H2O + 1-phosphatidyl-1D-myo-inositol 3,5-bisphosphate (1-18:0, 2-16:1) -> pmet_r_3178  (ce)
   Genes: INP52 [YNL106C] or INP53 [YOR109W]

1373. PI 3,5-P2 phosphatase (1-18:1, 2-16:1), cell envelope (arm) (arm_r_3179)
   H2O + 1-phosphatidyl-1D-myo-inositol 3,5-bisphosphate (1-18:1, 2-16:1) -> pmet_r_3179  (ce)
   Genes: INP52 [YNL106C] or INP53 [YOR109W]

1374. PI 3,5-P2 phosphatase (1-16:0, 2-18:1), cell envelope (arm) (arm_r_3180)
   H2O + 1-phosphatidyl-1D-myo-inositol 3,5-bisphosphate (1-16:0, 2-18:1) -> pmet_r_3180  (ce)
   Genes: INP52 [YNL106C] or INP53 [YOR109W]

1375. PI 3,5-P2 phosphatase (1-16:1, 2-18:1), cell envelope (arm) (arm_r_3181)
   H2O + 1-phosphatidyl-1D-myo-inositol 3,5-bisphosphate (1-16:1, 2-18:1) -> pmet_r_3181  (ce)
   Genes: INP52 [YNL106C] or INP53 [YOR109W]

1376. PI 3,5-P2 phosphatase (1-18:0, 2-18:1), cell envelope (arm) (arm_r_3182)
   H2O + 1-phosphatidyl-1D-myo-inositol 3,5-bisphosphate (1-18:0, 2-18:1) -> pmet_r_3182  (ce)
   Genes: INP52 [YNL106C] or INP53 [YOR109W]

1377. PI 3,5-P2 phosphatase (1-18:1, 2-18:1), cell envelope (arm) (arm_r_3183)
   H2O + 1-phosphatidyl-1D-myo-inositol 3,5-bisphosphate (1-18:1, 2-18:1) -> pmet_r_3183  (ce)
   Genes: INP52 [YNL106C] or INP53 [YOR109W]

1378. PI 3,5-P2 phosphatase (1-16:0, 2-16:1), cytoplasm (arm) (arm_r_3184)
   H2O + 1-phosphatidyl-1D-myo-inositol 3,5-bisphosphate (1-16:0, 2-16:1) -> pmet_r_3184  (cytosol)
   Genes: INP52 [YNL106C] or INP53 [YOR109W]

1379. PI 3,5-P2 phosphatase (1-16:0, 2-16:1), cytoplasm (No1) (r_3184No1)
   2.52525e-05 prot_P50942 + pmet_r_3184 -> phosphate + 1-phosphatidyl-1D-myo-inositol 3-phosphate (1-16:0, 2-16:1)  (cytosol)
   Genes: INP52 [YNL106C]

1380. PI 3-P phosphatase (1-16:0, 2-16:1), cytoplasm (arm) (arm_r_3120)
   H2O + 1-phosphatidyl-1D-myo-inositol 3-phosphate (1-16:0, 2-16:1) -> pmet_r_3120  (cytosol)
   Genes: YMR1 [YJR110W] or INP52 [YNL106C] or INP53 [YOR109W]

1381. PI 3-P phosphatase (1-16:0, 2-16:1), cytoplasm (No1) (r_3120No1)
   pmet_r_3120 + 3.33467e-07 prot_P47147 -> phosphate + 1-phosphatidyl-1D-myo-inositol (1-16:0, 2-16:1)  (cytosol)
   Genes: YMR1 [YJR110W]

1382. 1-phosphatidyl-1D-myo-inositol (1-16:0, 2-16:1) [cytoplasm] SLIME rxn (r_3963)
   1-phosphatidyl-1D-myo-inositol (1-16:0, 2-16:1) -> 0.809028 1-phosphatidyl-1D-myo-inositol backbone + 0.256429 C16:0 chain + 0.254413 C16:1 chain  (cytosol)

1383. PI 3-P phosphatase (1-16:0, 2-16:1), cytoplasm (No2) (r_3120No2)
   2.52525e-05 prot_P50942 + pmet_r_3120 -> phosphate + 1-phosphatidyl-1D-myo-inositol (1-16:0, 2-16:1)  (cytosol)
   Genes: INP52 [YNL106C]

1384. PI 3-P phosphatase (1-16:0, 2-16:1), cytoplasm (No3) (r_3120No3)
   2.52525e-05 prot_Q12271 + pmet_r_3120 -> phosphate + 1-phosphatidyl-1D-myo-inositol (1-16:0, 2-16:1)  (cytosol)
   Genes: INP53 [YOR109W]